output_orthofinder_from_IAI1 (PaulineGHG/aucomana): mycolate biosynthesis
Organism: an organism or community that the file does not name
18 reactions and 8 genes.

1. 3-oxo-meristoyl-[acyl-carrier protein] reductase
   a 3-oxotetradecanoyl-[acp] + NADPH + H+ -> NADP+ + a (3R)-3-hydroxytetradecanoyl-[acp]  (cytosol)
   Genes: SF1097

2. beta-hydroxydecanoyl thioester dehydrase
   a (3R)-3-hydroxytetradecanoyl-[acp] -> a (2E)-tetradec-2-enoyl-[acp] + H2O  (cytosol)
   Genes: SF0954

3. trans tetradec-2-enoyl-[acp] reductase
   a (2E)-tetradec-2-enoyl-[acp] + NADH + H+ -> a myristoyl-[acp] + NAD+  (cytosol)
   Genes: SF1293

4. 3-oxo-palmitoyl-[acyl-carrier protein] synthase
   a myristoyl-[acp] + a malonyl-[acp] + H+ -> a 3-oxohexadecanoyl-[acp] + CO2 + a soluble [acyl-carrier protein]  (cytosol)
   Genes: (SF1095) or (SF1099) or (SF2399)

5. 3-oxo-palmitoyl-[acyl-carrier protein] reductase
   NADPH + a 3-oxohexadecanoyl-[acp] + H+ -> a (3R)-3-hydroxyhexadecanoyl-[acp] + NADP+  (cytosol)
   Genes: SF1097

6. beta-hydroxydecanoyl thioester dehydrase
   a (3R)-3-hydroxyhexadecanoyl-[acp] -> H2O + a (2E)-hexadec-2-enoyl-[acp]  (cytosol)
   Genes: SF0954

7. trans hexadecenoyl-[acp] reductase
   a (2E)-hexadec-2-enoyl-[acp] + NADH + H+ -> a palmitoyl-[acp] + NAD+  (cytosol)
   Genes: SF1293

8. 3-oxo-stearoyl-[acyl-carrier protein] synthase
   a palmitoyl-[acp] + a malonyl-[acp] + H+ -> a 3-oxooctadecanoyl-[acp] + CO2 + a soluble [acyl-carrier protein]  (cytosol)
   Genes: (SF1095) or (SF1099) or (SF2399)

9. 3-oxo-stearoyl-[acyl-carrier protein] reductase
   a 3-oxooctadecanoyl-[acp] + NADPH + H+ -> a (3R)-3-hydroxyoctadecanoyl-[acp] + NADP+  (cytosol)
   Genes: SF1097

10. beta-hydroxydecanoyl thioester dehydrase
   a (3R)-3-hydroxyoctadecanoyl-[acp] -> a (2E)-octadec-2-enoyl-[acp] + H2O  (cytosol)
   Genes: SF0954

11. trans-octadec-2-enoyl-[acyl-carrier-protein] reductase
   a (2E)-octadec-2-enoyl-[acp] + NADH + H+ -> a stearoyl-[acp] + NAD+  (cytosol)
   Genes: SF1293

12. trehalose-6-phosphate phosphatase, biosynthetic
   6-O-α-mycolyl-trehalose 6-phosphate + H2O -> α, α'-trehalose 6-α-mycolate + phosphate  (cytosol)
   Genes: SF1944

13. trehalose-6-phosphate phosphatase, biosynthetic
   6-O-cis-methoxy-mycolyl-trehalose 6-phosphate + H2O -> trehalose-cis-methoxy-mono-mycolate + phosphate  (cytosol)
   Genes: SF1944

14. trehalose-6-phosphate phosphatase, biosynthetic
   6-O-trans-methoxy-mycolyl-trehalose 6-phosphate + H2O -> trehalose-trans-methoxy-mono-mycolate + phosphate  (cytosol)
   Genes: SF1944

15. trehalose-6-phosphate phosphatase, biosynthetic
   6-O-cis-keto-mycolyl-trehalose 6-phosphate + H2O -> trehalose-cis-keto-mono-mycolate + phosphate  (cytosol)
   Genes: SF1944

16. trehalose-6-phosphate phosphatase, biosynthetic
   6-O-trans-keto-mycolyl-trehalose 6-phosphate + H2O -> trehalose-trans-keto-mono-mycolate + phosphate  (cytosol)
   Genes: SF1944

17. cis-cyclopropane-Δ19-37-hydroxy-38-methyl-C57:1-[acp] synthase
   S-adenosyl-L-methionine + a cis-delta19-37-methoxy-38-methyl-C57:1-[acp] -> a cis-methoxy-C59-meroacyl-[acp] + S-adenosyl-L-homocysteine + H+  (cytosol)
   Genes: SF1689

18. cis-Δ21-39-hydroxy-40-methyl-C59:1-[acp] reductase
   S-adenosyl-L-methionine + a cis-delta21-39-oxo-40-methyl-C59:1-[acp] -> a cis-keto-C60-meroacyl-[acp] + S-adenosyl-L-homocysteine + H+  (cytosol)
   Genes: SF1689

Genes: SF0954, SF1097, SF1095, SF1099, SF2399, SF1293, SF1944, SF1689